Glycerophospholipid metabolism in an organism or community that the file does not name
Subsystem of iRC1080_updated (Total-RD/BioModTool), a genome-scale metabolic model of an organism or community that the file does not name. It holds 73 reactions and 35 genes.

reaction | equation | compartment | EC | gene rule | PMID
CDPDAGS18111Z160: CDP-diacylglycerol synthetase (18:1(11Z)/16:0) | CTP + 3 H+ + 1-(11Z)-octadecenoyl,2-hexadecanoyl-sn-glycerol 3-phosphate → CDP-1-(9Z)-octadecenoyl,2-hexadecanoyl-sn-glycerol + Diphosphate | cytosol | - | CRv4_Au5.s12.g2861.t1 or CRv4_Au5.s3.g10871.t1 | -
CDIPT18111Z160: CDP-diacylglycerol: myo-inositol 3-phosphatidyltransferase (18:1(11Z)/16:0) | CDP-1-(9Z)-octadecenoyl,2-hexadecanoyl-sn-glycerol + myo-Inositol → CMP + 2 H+ + 1-Phosphatidyl-D-myo-inositol (1-(11Z)-octadecenoyl,2-hexadecanoyl, 18:1(11Z)/16:0) | cytosol | - | CRv4_Au5.s10.g48.t1 | -
PGPS18111Z160: phosphatidylglycerolphosphate synthase (18:1(11Z)/16:0) | CDP-1-(9Z)-octadecenoyl,2-hexadecanoyl-sn-glycerol + Glycerol 3-phosphate → CMP + Phosphatidylglycerophosphate (1-(11Z)-octadecenoyl,2-hexadecanoyl, 18:1(11Z)/16:0) | cytosol | - | CRv4_Au5.s11.g2527.t1 or CRv4_Au5.s13.g5152.t1 | -
PGPP18111Z160: phosphatidylglycerol phosphate phosphatase (18:1(11Z)/16:0) | H2O + Phosphatidylglycerophosphate (1-(11Z)-octadecenoyl,2-hexadecanoyl, 18:1(11Z)/16:0) → 2 H+ + Phosphatidylglycerol (1-(11Z)-octadecenoyl,2-hexadecanoyl, 18:1(11Z)/16:0) + Phosphate | cytosol | - | - | -
CDPDAGS18111Z160h: CDP-diacylglycerol synthetase (18:1(11Z)/16:0), chloroplast | CTP + 2 H+ + 1-(11Z)-octadecenoyl,2-hexadecanoyl-sn-glycerol 3-phosphate → CDP-1-(9Z)-octadecenoyl,2-hexadecanoyl-sn-glycerol + Diphosphate | chloroplast | - | CRv4_Au5.s12.g2861.t1 or CRv4_Au5.s3.g10871.t1 | -
PGPS18111Z160h: phosphatidylglycerolphosphate synthase (18:1(11Z)/16:0), chloroplast | CDP-1-(9Z)-octadecenoyl,2-hexadecanoyl-sn-glycerol + Glycerol 3-phosphate → CMP + Phosphatidylglycerophosphate (1-(11Z)-octadecenoyl,2-hexadecanoyl, 18:1(11Z)/16:0) | chloroplast | - | CRv4_Au5.s11.g2527.t1 or CRv4_Au5.s13.g5152.t1 | -
PGPP18111Z160h: phosphatidylglycerol phosphate phosphatase (18:1(11Z)/16:0), chloroplast | H2O + Phosphatidylglycerophosphate (1-(11Z)-octadecenoyl,2-hexadecanoyl, 18:1(11Z)/16:0) → 2 H+ + Phosphatidylglycerol (1-(11Z)-octadecenoyl,2-hexadecanoyl, 18:1(11Z)/16:0) + Phosphate | chloroplast | - | - | -
PGD3TDS18111Z1613E: phosphatidylglycerol palmitate-delta3t-desaturase (18:1(11Z)/16:1(3E)) | Oxidized ferredoxin + 4 NADPH + O2 + Phosphatidylglycerol (1-(11Z)-octadecenoyl,2-hexadecanoyl, 18:1(11Z)/16:0) → Reduced ferredoxin + 2 H2O + 4 NADP+ + Phosphatidylglycerol (1-(11Z)-octadecenoyl,2-(3E)-hexadecenoyl, 18:1(11Z)/16:1(3E)) | chloroplast | - | CRv4_Au5.s16.g6229.t1 or CRv4_Au5.s17.g7064.t1 or CRv4_Au5.s3.g10824.t1 or CRv4_Au5.s6.g13523.t1 or CRv4_Au5.s7.g14133.t1 | -
CDPDAGS1819Z160: CDP-diacylglycerol synthetase (18:1(9Z)/16:0) | CTP + 3 H+ + 1-(9Z)-octadecenoyl,2-hexadecanoyl-sn-glycerol 3-phosphate → CDP-1-(11Z)-octadecenoyl,2-hexadecanoyl-sn-glycerol + Diphosphate | cytosol | - | CRv4_Au5.s12.g2861.t1 or CRv4_Au5.s3.g10871.t1 | -
CDIPT1819Z160: CDP-diacylglycerol: myo-inositol 3-phosphatidyltransferase (18:1(9Z)/16:0) | CDP-1-(11Z)-octadecenoyl,2-hexadecanoyl-sn-glycerol + myo-Inositol → CMP + 2 H+ + 1-Phosphatidyl-D-myo-inositol (1-(9Z)-octadecenoyl,2-hexadecanoyl, 18:1(9Z)/16:0) | cytosol | - | CRv4_Au5.s10.g48.t1 | -
PGPS1819Z160: phosphatidylglycerolphosphate synthase (18:1(9Z)/16:0) | CDP-1-(11Z)-octadecenoyl,2-hexadecanoyl-sn-glycerol + Glycerol 3-phosphate → CMP + Phosphatidylglycerophosphate (1-(9Z)-octadecenoyl,2-hexadecanoyl, 18:1(9Z)/16:0) | cytosol | - | CRv4_Au5.s11.g2527.t1 or CRv4_Au5.s13.g5152.t1 | -
PGPP1819Z160: phosphatidylglycerol phosphate phosphatase (18:1(9Z)/16:0) | H2O + Phosphatidylglycerophosphate (1-(9Z)-octadecenoyl,2-hexadecanoyl, 18:1(9Z)/16:0) → 2 H+ + Phosphatidylglycerol (1-(9Z)-octadecenoyl,2-hexadecanoyl, 18:1(9Z)/16:0) + Phosphate | cytosol | - | - | -
CDPDAGS1819Z160h: CDP-diacylglycerol synthetase (18:1(9Z)/16:0), chloroplast | CTP + 2 H+ + 1-(9Z)-octadecenoyl,2-hexadecanoyl-sn-glycerol 3-phosphate → CDP-1-(11Z)-octadecenoyl,2-hexadecanoyl-sn-glycerol + Diphosphate | chloroplast | - | CRv4_Au5.s12.g2861.t1 or CRv4_Au5.s3.g10871.t1 | -
PGPS1819Z160h: phosphatidylglycerolphosphate synthase (18:1(9Z)/16:0), chloroplast | CDP-1-(11Z)-octadecenoyl,2-hexadecanoyl-sn-glycerol + Glycerol 3-phosphate → CMP + Phosphatidylglycerophosphate (1-(9Z)-octadecenoyl,2-hexadecanoyl, 18:1(9Z)/16:0) | chloroplast | - | CRv4_Au5.s11.g2527.t1 or CRv4_Au5.s13.g5152.t1 | -
PGPP1819Z160h: phosphatidylglycerol phosphate phosphatase (18:1(9Z)/16:0), chloroplast | H2O + Phosphatidylglycerophosphate (1-(9Z)-octadecenoyl,2-hexadecanoyl, 18:1(9Z)/16:0) → 2 H+ + Phosphatidylglycerol (1-(9Z)-octadecenoyl,2-hexadecanoyl, 18:1(9Z)/16:0) + Phosphate | chloroplast | - | - | -
PGD3TDS1819Z1613E: phosphatidylglycerol palmitate-delta3t-desaturase (18:1(9Z)/16:1(3E)) | Oxidized ferredoxin + 4 NADPH + O2 + Phosphatidylglycerol (1-(9Z)-octadecenoyl,2-hexadecanoyl, 18:1(9Z)/16:0) → Reduced ferredoxin + 2 H2O + 4 NADP+ + Phosphatidylglycerol (1-(9Z)-octadecenoyl,2-(3E)-hexadecenoyl, 18:1(9Z)/16:1(3E)) | chloroplast | - | CRv4_Au5.s16.g6229.t1 or CRv4_Au5.s17.g7064.t1 or CRv4_Au5.s3.g10824.t1 or CRv4_Au5.s6.g13523.t1 or CRv4_Au5.s7.g14133.t1 | -
PGW6DS1829Z12Z160: omega-6 desaturase (18:2(9Z,12Z)/16:0) (PG) | Oxidized ferredoxin + 4 NADPH + O2 + Phosphatidylglycerol (1-(9Z)-octadecenoyl,2-hexadecanoyl, 18:1(9Z)/16:0) → Reduced ferredoxin + 2 H2O + 4 NADP+ + Phosphatidylglycerol (1-(9Z,12Z)-octadecadienoyl,2-hexadecanoyl, 18:2(9Z,12Z)/16:0) | chloroplast | - | (CRv4_Au5.s13.g4871.t1 and CRv4_Au5.s16.g6229.t1) or (CRv4_Au5.s13.g4871.t1 and CRv4_Au5.s17.g7064.t1) or (CRv4_Au5.s13.g4871.t1 and CRv4_Au5.s3.g10824.t1) or (CRv4_Au5.s13.g4871.t1 and CRv4_Au5.s6.g13523.t1) or (CRv4_Au5.s13.g4871.t1 and CRv4_Au5.s7.g14133.t1) | -
PGD3TDS1829Z12Z1613E: phosphatidylglycerol palmitate-delta3t-desaturase (18:2(9Z,12Z)/16:1(3E)) | Oxidized ferredoxin + 4 NADPH + O2 + Phosphatidylglycerol (1-(9Z,12Z)-octadecadienoyl,2-hexadecanoyl, 18:2(9Z,12Z)/16:0) → Reduced ferredoxin + 2 H2O + 4 NADP+ + Phosphatidylglycerol (1-(9Z,12Z)-octadecadienoyl,2-(3E)-hexadecenoyl, 18:2(9Z,12Z)/16:1(3E)) | chloroplast | - | CRv4_Au5.s16.g6229.t1 or CRv4_Au5.s17.g7064.t1 or CRv4_Au5.s3.g10824.t1 or CRv4_Au5.s6.g13523.t1 or CRv4_Au5.s7.g14133.t1 | -
PGW3DS1839Z12Z15Z160: omega-3 desaturase (18:3(9Z,12Z,15Z)/16:0) (PG) | Oxidized ferredoxin + 4 NADPH + O2 + Phosphatidylglycerol (1-(9Z,12Z)-octadecadienoyl,2-hexadecanoyl, 18:2(9Z,12Z)/16:0) → Reduced ferredoxin + 2 H2O + 4 NADP+ + Phosphatidylglycerol (1-(9Z,12Z,15Z)-octadecatrienoyl,2-hexadecanoyl, 18:3(9Z,12Z,15Z)/16:0) | chloroplast | - | (CRv4_Au5.s1.g1737.t1 and CRv4_Au5.s16.g6229.t1) or (CRv4_Au5.s1.g1737.t1 and CRv4_Au5.s17.g7064.t1) or (CRv4_Au5.s1.g1737.t1 and CRv4_Au5.s3.g10824.t1) or (CRv4_Au5.s1.g1737.t1 and CRv4_Au5.s6.g13523.t1) or (CRv4_Au5.s1.g1737.t1 and CRv4_Au5.s7.g14133.t1) | -
PGD3TDS1839Z12Z15Z1613E: phosphatidylglycerol palmitate-delta3t-desaturase (18:3(9Z,12Z,15Z)/16:1(3E)) | Oxidized ferredoxin + 4 NADPH + O2 + Phosphatidylglycerol (1-(9Z,12Z,15Z)-octadecatrienoyl,2-hexadecanoyl, 18:3(9Z,12Z,15Z)/16:0) → Reduced ferredoxin + 2 H2O + 4 NADP+ + Phosphatidylglycerol (1-(9Z,12Z,15Z)-octadecatrienoyl,2-(3E)-hexadecenoyl, 18:3(9Z,12Z,15Z)/16:1(3E)) | chloroplast | - | CRv4_Au5.s16.g6229.t1 or CRv4_Au5.s17.g7064.t1 or CRv4_Au5.s3.g10824.t1 or CRv4_Au5.s6.g13523.t1 or CRv4_Au5.s7.g14133.t1 | -
G3PD1: glycerol-3-phosphate dehydrogenase (NAD) | Dihydroxyacetone phosphate + H+ + NADH ⇌ Glycerol 3-phosphate + NAD+ | chloroplast | 1.1.1.8, 1.1.1.94 | CRv4_Au5.s1.g2028.t1 or CRv4_Au5.s1.g2031.t1 or CRv4_Au5.s10.g86.t1 or CRv4_Au5.s2.g9247.t1 | -
G3PD2: glycerol-3-phosphate dehydrogenase [NAD(P)] | Dihydroxyacetone phosphate + H+ + NADPH ⇌ Glycerol 3-phosphate + NADP+ | chloroplast | 1.1.1.94 | CRv4_Au5.s2.g9247.t1 | -
G3PO: glycerol-3-phosphate oxidase | Dihydroxyacetone phosphate + Hydrogen peroxide ⇌ Glycerol 3-phosphate + O2 | chloroplast | 1.1.3.21 | CRv4_Au5.s13.g4614.t1 | -
SERDC: serine decarboxylase | H+ + L-Serine → CO2 + Ethanolamine | cytosol | 4.1.1 | CRv4_Au5.s1.g1730.t1 | -
ETHAK: ethanolamine kinase | ATP + Ethanolamine → ADP + Ethanolamine phosphate + H+ | cytosol | 2.7.1.82 | CRv4_Au5.s6.g13229.t1 | -
PETHCT: CTP: phosphatidylethanolamine cytidylyltransferase | CTP + Ethanolamine phosphate + H+ → CDPethanolamine + Diphosphate | cytosol | 2.7.7.14 | CRv4_Au5.s12.g3844.t1 | -
ETHAPT1801819Z: CDP-ethanolamine: diacylglycerol ethanolamine phosphotransferase (18:0/18:1(9Z)) | 1,2-Diacyl-sn-glycerol (1-octadecanoyl,2-(9Z)-octadecenoyl, 18:0/18:1(9Z)) + CDPethanolamine → CMP + H+ + phosphatidylethanolamine (18:0/18:1(9Z)) | cytosol | - | CRv4_Au5.s12.g3833.t1 | -
PLPSA21801819Z: phospholipase A2 (18:0/18:1(9Z)) | H2O + phosphatidylethanolamine (18:0/18:1(9Z)) → 1-Acyl-sn-glycero-3-phosphoethanolamine (18:0) + H+ + octadecenoate (18:1(9Z)) | cytosol | - | CRv4_Au5.s10.g155.t1 or CRv4_Au5.s2.g8700.t1 or CRv4_Au5.s3.g10664.t1 | -
1AGPEAT1801819Z: 1-acylglycerophosphoethanolamine O-acyltransferase (18:0/18:1(9Z)) | 1-Acyl-sn-glycero-3-phosphoethanolamine (18:0) + (9Z)-octadecenoyl-coa → CoA + phosphatidylethanolamine (18:0/18:1(9Z)) | cytosol | - | CRv4_Au5.s17.g7191.t1 or CRv4_Au5.s3.g10800.t1 or CRv4_Au5.s65.g13657.t1 | -
PLPSD1801819Z: phospholipase D (18:0/18:1(9Z)) | H2O + phosphatidylethanolamine (18:0/18:1(9Z)) → Ethanolamine + H+ + 1-octadecanoyl,2-(9Z)-octadecenoyl-sn-glycerol 3-phosphate | cytosol | - | CRv4_Au5.s13.g4899.t1 | -
1AGPEAT1801829Z12Z: 1-acylglycerophosphoethanolamine O-acyltransferase (18:0/18:2(9Z,12Z)) | 1-Acyl-sn-glycero-3-phosphoethanolamine (18:0) + linoleic coenzyme A → CoA + phosphatidylethanolamine (18:0/18:2(9Z,12Z)) | cytosol | - | CRv4_Au5.s17.g7191.t1 or CRv4_Au5.s3.g10800.t1 or CRv4_Au5.s65.g13657.t1 | -
PLPSA21801829Z12Z: phospholipase A2 (18:0/18:2(9Z,12Z)) | H2O + phosphatidylethanolamine (18:0/18:2(9Z,12Z)) → 1-Acyl-sn-glycero-3-phosphoethanolamine (18:0) + H+ + linoleic acid (all cis C18:2) n-6 | cytosol | - | CRv4_Au5.s10.g155.t1 or CRv4_Au5.s2.g8700.t1 or CRv4_Au5.s3.g10664.t1 | -
1AGPEAT1801835Z9Z12Z: 1-acylglycerophosphoethanolamine O-acyltransferase (18:0/18:3(5Z,12Z,15Z)) | 1-Acyl-sn-glycero-3-phosphoethanolamine (18:0) + pinolenyl-coa → CoA + phosphatidylethanolamine (18:0/18:3(5Z,9Z,12Z)) | cytosol | - | CRv4_Au5.s17.g7191.t1 or CRv4_Au5.s3.g10800.t1 or CRv4_Au5.s65.g13657.t1 | -
PLPSA21801835Z9Z12Z: phospholipase A2 (18:0/18:3(5Z,12Z,15Z)) | H2O + phosphatidylethanolamine (18:0/18:3(5Z,9Z,12Z)) → 1-Acyl-sn-glycero-3-phosphoethanolamine (18:0) + H+ + pinolenic acid (18:3(5Z,9Z,12Z)) | cytosol | - | CRv4_Au5.s10.g155.t1 or CRv4_Au5.s2.g8700.t1 or CRv4_Au5.s3.g10664.t1 | -
1AGPEAT1801845Z9Z12Z15Z: 1-acylglycerophosphoethanolamine O-acyltransferase (18:0/18:4(5Z,9Z,12Z,15Z)) | 1-Acyl-sn-glycero-3-phosphoethanolamine (18:0) + coniferonyl-coa → CoA + phosphatidylethanolamine (18:0/18:4(5Z,9Z,12Z,15Z)) | cytosol | - | CRv4_Au5.s17.g7191.t1 or CRv4_Au5.s3.g10800.t1 or CRv4_Au5.s65.g13657.t1 | -
PLPSA21801845Z9Z12Z15Z: phospholipase A2 (18:0/18:4(5Z,9Z,12Z,15Z)) | H2O + phosphatidylethanolamine (18:0/18:4(5Z,9Z,12Z,15Z)) → 1-Acyl-sn-glycero-3-phosphoethanolamine (18:0) + coniferonic acid (18:4(5Z,9Z,12Z,15Z)) | cytosol | - | CRv4_Au5.s10.g155.t1 or CRv4_Au5.s2.g8700.t1 or CRv4_Au5.s3.g10664.t1 | -
LPLPS1AGPE180: lysophospholipase (18:0) | 1-Acyl-sn-glycero-3-phosphoethanolamine (18:0) + H2O → sn-Glycero-3-phosphoethanolamine + H+ + octadecanoate (n-C18:0) | cytosol | - | CRv4_Au5.s1.g1012.t1 or CRv4_Au5.s10.g155.t1 or CRv4_Au5.s2.g9006.t1 or CRv4_Au5.s6.g12644.t1 | -
GPDDA2: glycerophosphodiester phosphodiesterase | sn-Glycero-3-phosphoethanolamine + H2O → Ethanolamine + Glycerol 3-phosphate + H+ | cytosol | 3.1.4.2, 3.1.4.46 | CRv4_Au5.s16.g6730.t1 or CRv4_Au5.s16.g6731.t1 or CRv4_Au5.s17.g7043.t1 or CRv4_Au5.s3.g11213.t1 | -
PLPSD1801845Z9Z12Z15Z: phospholipase D (18:0/18:4(5Z,9Z,12Z,15Z)) | H2O + phosphatidylethanolamine (18:0/18:4(5Z,9Z,12Z,15Z)) → Ethanolamine + H+ + 1-octadecanoyl,2-(5Z,9Z,12Z,15Z)-octadecatetraenoyl-sn-glycerol 3-phosphate | cytosol | - | CRv4_Au5.s13.g4899.t1 | -
PLPSD1801835Z9Z12Z: phospholipase D (18:0/18:3(5Z,12Z,15Z)) | H2O + phosphatidylethanolamine (18:0/18:3(5Z,9Z,12Z)) → Ethanolamine + H+ + 1-octadecanoyl,2-(5Z,9Z,12Z)-octadecatrienoyl-sn-glycerol 3-phosphate | cytosol | - | CRv4_Au5.s13.g4899.t1 | -
PLPSD1801829Z12Z: phospholipase D (18:0/18:2(9Z,12Z)) | H2O + phosphatidylethanolamine (18:0/18:2(9Z,12Z)) → Ethanolamine + H+ + 1-octadecanoyl,2-(9Z,12Z)-octadecadienoyl-sn-glycerol 3-phosphate | cytosol | - | CRv4_Au5.s13.g4899.t1 | -
ETHAPT18111Z1819Z: CDP-ethanolamine: diacylglycerol ethanolamine phosphotransferase (18:1(11Z)/18:1(9Z)) | 1,2-Diacyl-sn-glycerol (1-(11Z)-octadecenoyl,2-(9Z)-octadecenoyl, 18:1(11Z)/18:1(9Z)) + CDPethanolamine → CMP + H+ + phosphatidylethanolamine (18:1(11Z)/18:1(9Z)) | cytosol | - | CRv4_Au5.s12.g3833.t1 | -
PLPSA218111Z1819Z: phospholipase A2 (18:1(11Z)/18:1(9Z)) | H2O + phosphatidylethanolamine (18:1(11Z)/18:1(9Z)) → 1-Acyl-sn-glycero-3-phosphoethanolamine (18:1(11Z)) + H+ + octadecenoate (18:1(9Z)) | cytosol | - | CRv4_Au5.s10.g155.t1 or CRv4_Au5.s2.g8700.t1 or CRv4_Au5.s3.g10664.t1 | -
1AGPEAT18111Z1819Z: 1-acylglycerophosphoethanolamine O-acyltransferase (18:1(11Z)/18:1(9Z)) | 1-Acyl-sn-glycero-3-phosphoethanolamine (18:1(11Z)) + (9Z)-octadecenoyl-coa → CoA + phosphatidylethanolamine (18:1(11Z)/18:1(9Z)) | cytosol | - | CRv4_Au5.s17.g7191.t1 or CRv4_Au5.s3.g10800.t1 or CRv4_Au5.s65.g13657.t1 | -
PLPSD18111Z1819Z: phospholipase D (18:1(11Z)/18:1(9Z)) | H2O + phosphatidylethanolamine (18:1(11Z)/18:1(9Z)) → Ethanolamine + H+ + 1-(11Z)-octadecenoyl,2-(9Z)-octadecenoyl-sn-glycerol 3-phosphate | cytosol | - | CRv4_Au5.s13.g4899.t1 | -
1AGPEAT18111Z1829Z12Z: 1-acylglycerophosphoethanolamine O-acyltransferase (18:1(11Z)/18:2(9Z,12Z)) | 1-Acyl-sn-glycero-3-phosphoethanolamine (18:1(11Z)) + linoleic coenzyme A → CoA + phosphatidylethanolamine (18:1(11Z)/18:2(9Z,12Z)) | cytosol | - | CRv4_Au5.s17.g7191.t1 or CRv4_Au5.s3.g10800.t1 or CRv4_Au5.s65.g13657.t1 | -
PLPSA218111Z1829Z12Z: phospholipase A2 (18:1(11Z)/18:2(9Z,12Z)) | H2O + phosphatidylethanolamine (18:1(11Z)/18:2(9Z,12Z)) → 1-Acyl-sn-glycero-3-phosphoethanolamine (18:1(11Z)) + H+ + linoleic acid (all cis C18:2) n-6 | cytosol | - | CRv4_Au5.s10.g155.t1 or CRv4_Au5.s2.g8700.t1 or CRv4_Au5.s3.g10664.t1 | -
1AGPEAT18111Z1835Z9Z12Z: 1-acylglycerophosphoethanolamine O-acyltransferase (18:1(11Z)/18:3(5Z,12Z,15Z)) | 1-Acyl-sn-glycero-3-phosphoethanolamine (18:1(11Z)) + pinolenyl-coa → CoA + phosphatidylethanolamine (18:1(11Z)/18:3(5Z,9Z,12Z)) | cytosol | - | CRv4_Au5.s17.g7191.t1 or CRv4_Au5.s3.g10800.t1 or CRv4_Au5.s65.g13657.t1 | -
PLPSA218111Z1835Z9Z12Z: phospholipase A2 (18:1(11Z)/18:3(5Z,12Z,15Z)) | H2O + phosphatidylethanolamine (18:1(11Z)/18:3(5Z,9Z,12Z)) → 1-Acyl-sn-glycero-3-phosphoethanolamine (18:1(11Z)) + H+ + pinolenic acid (18:3(5Z,9Z,12Z)) | cytosol | - | CRv4_Au5.s10.g155.t1 or CRv4_Au5.s2.g8700.t1 or CRv4_Au5.s3.g10664.t1 | -
1AGPEAT18111Z1845Z9Z12Z15Z: 1-acylglycerophosphoethanolamine O-acyltransferase (18:1(11Z)/18:4(5Z,9Z,12Z,15Z)) | 1-Acyl-sn-glycero-3-phosphoethanolamine (18:1(11Z)) + coniferonyl-coa → CoA + phosphatidylethanolamine (18:1(11Z)/18:4(5Z,9Z,12Z,15Z)) | cytosol | - | CRv4_Au5.s17.g7191.t1 or CRv4_Au5.s3.g10800.t1 or CRv4_Au5.s65.g13657.t1 | -
PLPSA218111Z1845Z9Z12Z15Z: phospholipase A2 (18:1(11Z)/18:4(5Z,9Z,12Z,15Z)) | H2O + phosphatidylethanolamine (18:1(11Z)/18:4(5Z,9Z,12Z,15Z)) → 1-Acyl-sn-glycero-3-phosphoethanolamine (18:1(11Z)) + coniferonic acid (18:4(5Z,9Z,12Z,15Z)) | cytosol | - | CRv4_Au5.s10.g155.t1 or CRv4_Au5.s2.g8700.t1 or CRv4_Au5.s3.g10664.t1 | -
LPLPS1AGPE18111Z: lysophospholipase (18:1(11Z)) | 1-Acyl-sn-glycero-3-phosphoethanolamine (18:1(11Z)) + H2O → sn-Glycero-3-phosphoethanolamine + H+ + octadecenoate (18:1(11Z)) | cytosol | - | CRv4_Au5.s1.g1012.t1 or CRv4_Au5.s10.g155.t1 or CRv4_Au5.s2.g9006.t1 or CRv4_Au5.s6.g12644.t1 | -
PLPSD18111Z1845Z9Z12Z15Z: phospholipase D (18:1(11Z)/18:4(5Z,9Z,12Z,15Z)) | H2O + phosphatidylethanolamine (18:1(11Z)/18:4(5Z,9Z,12Z,15Z)) → Ethanolamine + H+ + 1-(11Z)-octadecenoyl,2-(5Z,9Z,12Z,15Z)-octadecatetraenoyl-sn-glycerol 3-phosphate | cytosol | - | CRv4_Au5.s13.g4899.t1 | -
PLPSD18111Z1835Z9Z12Z: phospholipase D (18:1(11Z)/18:3(5Z,12Z,15Z)) | H2O + phosphatidylethanolamine (18:1(11Z)/18:3(5Z,9Z,12Z)) → Ethanolamine + H+ + 1-(11Z)-octadecenoyl,2-(5Z,9Z,12Z)-octadecatrienoyl-sn-glycerol 3-phosphate | cytosol | - | CRv4_Au5.s13.g4899.t1 | -
PLPSD18111Z1829Z12Z: phospholipase D (18:1(11Z)/18:2(9Z,12Z)) | H2O + phosphatidylethanolamine (18:1(11Z)/18:2(9Z,12Z)) → Ethanolamine + H+ + 1-(11Z)-octadecenoyl,2-(9Z,12Z)-octadecadienoyl-sn-glycerol 3-phosphate | cytosol | - | CRv4_Au5.s13.g4899.t1 | -
ETHAPT1819Z1819Z: CDP-ethanolamine: diacylglycerol ethanolamine phosphotransferase (18:1(9Z)/18:1(9Z)) | 1,2-Diacyl-sn-glycerol (1,2-di-(9Z)-octadecenoyl, 18:1(9Z)/18:1(9Z)) + CDPethanolamine → CMP + H+ + phosphatidylethanolamine (18:1(9Z)/18:1(9Z)) | cytosol | - | CRv4_Au5.s12.g3833.t1 | -
PLPSA21819Z1819Z: phospholipase A2 (18:1(9Z)/18:1(9Z)) | H2O + phosphatidylethanolamine (18:1(9Z)/18:1(9Z)) → 1-Acyl-sn-glycero-3-phosphoethanolamine (18:1(9Z)) + H+ + octadecenoate (18:1(9Z)) | cytosol | - | CRv4_Au5.s10.g155.t1 or CRv4_Au5.s2.g8700.t1 or CRv4_Au5.s3.g10664.t1 | -
1AGPEAT1819Z1819Z: 1-acylglycerophosphoethanolamine O-acyltransferase (18:1(9Z)/18:1(9Z)) | 1-Acyl-sn-glycero-3-phosphoethanolamine (18:1(9Z)) + (9Z)-octadecenoyl-coa → CoA + phosphatidylethanolamine (18:1(9Z)/18:1(9Z)) | cytosol | - | CRv4_Au5.s17.g7191.t1 or CRv4_Au5.s3.g10800.t1 or CRv4_Au5.s65.g13657.t1 | -
PLPSD1819Z1819Z: phospholipase D (18:1(9Z)/18:1(9Z)) | H2O + phosphatidylethanolamine (18:1(9Z)/18:1(9Z)) → Ethanolamine + H+ + 1,2-di-(9Z)-octadecenoyl-sn-glycerol 3-phosphate | cytosol | - | CRv4_Au5.s13.g4899.t1 | -
1AGPEAT1819Z1829Z12Z: 1-acylglycerophosphoethanolamine O-acyltransferase (18:1(9Z)/18:2(9Z,12Z)) | 1-Acyl-sn-glycero-3-phosphoethanolamine (18:1(9Z)) + linoleic coenzyme A → CoA + phosphatidylethanolamine (18:1(9Z)/18:2(9Z,12Z)) | cytosol | - | CRv4_Au5.s17.g7191.t1 or CRv4_Au5.s3.g10800.t1 or CRv4_Au5.s65.g13657.t1 | -
PLPSA21819Z1829Z12Z: phospholipase A2 (18:1(9Z)/18:2(9Z,12Z)) | H2O + phosphatidylethanolamine (18:1(9Z)/18:2(9Z,12Z)) → 1-Acyl-sn-glycero-3-phosphoethanolamine (18:1(9Z)) + H+ + linoleic acid (all cis C18:2) n-6 | cytosol | - | CRv4_Au5.s10.g155.t1 or CRv4_Au5.s2.g8700.t1 or CRv4_Au5.s3.g10664.t1 | -
1AGPEAT1819Z1835Z9Z12Z: 1-acylglycerophosphoethanolamine O-acyltransferase (18:1(9Z)/18:3(5Z,12Z,15Z)) | 1-Acyl-sn-glycero-3-phosphoethanolamine (18:1(9Z)) + pinolenyl-coa → CoA + phosphatidylethanolamine (18:1(9Z)/18:3(5Z,9Z,12Z)) | cytosol | - | CRv4_Au5.s17.g7191.t1 or CRv4_Au5.s3.g10800.t1 or CRv4_Au5.s65.g13657.t1 | -
PLPSA21819Z1835Z9Z12Z: phospholipase A2 (18:1(9Z)/18:3(5Z,12Z,15Z)) | H2O + phosphatidylethanolamine (18:1(9Z)/18:3(5Z,9Z,12Z)) → 1-Acyl-sn-glycero-3-phosphoethanolamine (18:1(9Z)) + H+ + pinolenic acid (18:3(5Z,9Z,12Z)) | cytosol | - | CRv4_Au5.s10.g155.t1 or CRv4_Au5.s2.g8700.t1 or CRv4_Au5.s3.g10664.t1 | -
1AGPEAT1819Z1845Z9Z12Z15Z: 1-acylglycerophosphoethanolamine O-acyltransferase (18:1(9Z)/18:4(5Z,9Z,12Z,15Z)) | 1-Acyl-sn-glycero-3-phosphoethanolamine (18:1(9Z)) + coniferonyl-coa → CoA + phosphatidylethanolamine (18:1(9Z)/18:4(5Z,9Z,12Z,15Z)) | cytosol | - | CRv4_Au5.s17.g7191.t1 or CRv4_Au5.s3.g10800.t1 or CRv4_Au5.s65.g13657.t1 | -
PLPSA21819Z1845Z9Z12Z15Z: phospholipase A2 (18:1(9Z)/18:4(5Z,9Z,12Z,15Z)) | H2O + phosphatidylethanolamine (18:1(9Z)/18:4(5Z,9Z,12Z,15Z)) → 1-Acyl-sn-glycero-3-phosphoethanolamine (18:1(9Z)) + coniferonic acid (18:4(5Z,9Z,12Z,15Z)) | cytosol | - | CRv4_Au5.s10.g155.t1 or CRv4_Au5.s2.g8700.t1 or CRv4_Au5.s3.g10664.t1 | -
LPLPS1AGPE1819Z: lysophospholipase (18:1(9Z)) | 1-Acyl-sn-glycero-3-phosphoethanolamine (18:1(9Z)) + H2O → sn-Glycero-3-phosphoethanolamine + H+ + octadecenoate (18:1(9Z)) | cytosol | - | CRv4_Au5.s1.g1012.t1 or CRv4_Au5.s10.g155.t1 or CRv4_Au5.s2.g9006.t1 or CRv4_Au5.s6.g12644.t1 | -
PLPSD1819Z1845Z9Z12Z15Z: phospholipase D (18:1(9Z)/18:4(5Z,9Z,12Z,15Z)) | H2O + phosphatidylethanolamine (18:1(9Z)/18:4(5Z,9Z,12Z,15Z)) → Ethanolamine + H+ + 1-(9Z)-octadecenoyl,2-(5Z,9Z,12Z,15Z)-octadecatetraenoyl-sn-glycerol 3-phosphate | cytosol | - | CRv4_Au5.s13.g4899.t1 | -
PLPSD1819Z1835Z9Z12Z: phospholipase D (18:1(9Z)/18:3(5Z,12Z,15Z)) | H2O + phosphatidylethanolamine (18:1(9Z)/18:3(5Z,9Z,12Z)) → Ethanolamine + H+ + 1-(9Z)-octadecenoyl,2-(5Z,9Z,12Z)-octadecatrienoyl-sn-glycerol 3-phosphate | cytosol | - | CRv4_Au5.s13.g4899.t1 | -
PLPSD1819Z1829Z12Z: phospholipase D (18:1(9Z)/18:2(9Z,12Z)) | H2O + phosphatidylethanolamine (18:1(9Z)/18:2(9Z,12Z)) → Ethanolamine + H+ + 1-(9Z)-octadecenoyl,2-(9Z,12Z)-octadecadienoyl-sn-glycerol 3-phosphate | cytosol | - | CRv4_Au5.s13.g4899.t1 | -
1AGPEAT1829Z12Z1835Z9Z12Z: 1-acylglycerophosphoethanolamine O-acyltransferase (18:2(9Z,12Z)/18:3(5Z,12Z,15Z)) | 1-Acyl-sn-glycero-3-phosphoethanolamine (18:2(9Z,12Z)) + pinolenyl-coa → CoA + phosphatidylethanolamine (18:2(9Z,12Z)/18:3(5Z,9Z,12Z)) | cytosol | - | CRv4_Au5.s17.g7191.t1 or CRv4_Au5.s3.g10800.t1 or CRv4_Au5.s65.g13657.t1 | -
PLPSA21829Z12Z1835Z9Z12Z: phospholipase A2 (18:2(9Z,12Z)/18:3(5Z,12Z,15Z)) | H2O + phosphatidylethanolamine (18:2(9Z,12Z)/18:3(5Z,9Z,12Z)) → 1-Acyl-sn-glycero-3-phosphoethanolamine (18:2(9Z,12Z)) + H+ + pinolenic acid (18:3(5Z,9Z,12Z)) | cytosol | - | CRv4_Au5.s10.g155.t1 or CRv4_Au5.s2.g8700.t1 or CRv4_Au5.s3.g10664.t1 | -
LPLPS1AGPE1829Z12Z: lysophospholipase (18:2(9Z,12Z)) | 1-Acyl-sn-glycero-3-phosphoethanolamine (18:2(9Z,12Z)) + H2O → sn-Glycero-3-phosphoethanolamine + H+ + linoleic acid (all cis C18:2) n-6 | cytosol | - | CRv4_Au5.s1.g1012.t1 or CRv4_Au5.s10.g155.t1 or CRv4_Au5.s2.g9006.t1 or CRv4_Au5.s6.g12644.t1 | -
PLPSD1829Z12Z1835Z9Z12Z: phospholipase D (18:2(9Z,12Z)/18:3(5Z,12Z,15Z)) | H2O + phosphatidylethanolamine (18:2(9Z,12Z)/18:3(5Z,9Z,12Z)) → Ethanolamine + H+ + 1-(9Z,12Z)-octadecadienoyl,2-(5Z,9Z,12Z)-octadecatrienoyl-sn-glycerol 3-phosphate | cytosol | - | CRv4_Au5.s13.g4899.t1 | -